# Chlorocyclohexane and chlorobenzene degradation - Bacillus anthracis Sterne
KEGG pathway bat00361
Organism: Bacillus anthracis Sterne (Prokaryotes > Bacteria > Bacilli > Bacillus)
The steps and any description are KEGG's general ones. This genome's genes are matched to them by orthology.
Class: Metabolism > Xenobiotics biodegradation and metabolism

## Reactions
  Chloroacetic acid => Glycolate. Chloroacetic acid + H2O <=> Glycolate + Hydrochloric acid (R05287, EC 3.8.1.2). Catalysed by 2-haloacid dehalogenase: BAS3145, BAS5260.
  4-Chlorocatechol => 5-Chloro-2-hydroxymuconic semialdehyde. 4-Chlorocatechol + Oxygen <=> 5-Chloro-2-hydroxymuconic semialdehyde (R05406, EC 1.13.11.2). Catalysed by catechol 2,3-dioxygenase: BAS3326, BAS4255, glyoxase (BAS4256).
